CHCC6086 (Chrats-Melkonian/mi_cheese): Murein Recycling
Organism: an organism or community that the file does not name
10 reactions and 7 genes.
The model file names no subsystems; reactions are grouped by the subsystem or pathway that their identifiers have in BiGG, VMH, KEGG or MetaCyc, so a group may be only a fragment of its pathway.

reaction | equation | compartment | EC | gene rule | PMID
Murein L,D-endopeptidase (murein5px3p) (periplasm) | H2O + Two disacharide linked murein units, pentapeptide corsslinked tripeptide (A2pm->A2pm) (middle of chain) -> Two linked disacharide pentapeptide and tripeptide murein units (uncrosslinked, middle of chain) | periplasm | - | CHCC6086_ID_1_51 or CHCC6086_ID_3_95 | -
Murein lytic transglycosylase (murein3p3p) (periplasm) | Two linked disacharide tripeptide murein units (uncrosslinked, middle of chain) -> 2 N-Acetyl-D-glucosamine(anhydrous)N-Acetylmuramyl-tripeptide | periplasm | - | - | -
N-Acetyl-D-glucosamine(anhydrous)N-Acetylmuramyl-tripeptide amidase (periplasm) | N-Acetyl-D-glucosamine(anhydrous)N-Acetylmuramyl-tripeptide + H2O -> L-alanine-D-glutamate-meso-2,6-diaminoheptanedioate + N-Acetyl-D-glucosamine(anhydrous)N-Acetylmuramic acid | periplasm | - | - | -
Tripeptide (LalaDgluMdap) transport via ABC system (periplasm) | ATP [cytosol] + H2O [cytosol] + L-alanine-D-glutamate-meso-2,6-diaminoheptanedioate [periplasm] -> L-alanine-D-glutamate-meso-2,6-diaminoheptanedioate [cytosol] + ADP [cytosol] + H+ [cytosol] + Phosphate [cytosol] | several | - | CHCC6086_ID_15_75 or (CHCC6086_ID_15_74 and CHCC6086_ID_15_75) or (CHCC6086_ID_15_75 and CHCC6086_ID_29_16) or (CHCC6086_ID_15_75 and CHCC6086_ID_32_14) or (CHCC6086_ID_15_74 and CHCC6086_ID_15_75 and CHCC6086_ID_32_14) | -
UDP-N-acetylmuramate:L-alanyl-gamma-D-glutamyl-meso-diaminopimelate ligase | L-alanine-D-glutamate-meso-2,6-diaminoheptanedioate + ATP + UDP-N-acetylmuramate -> ADP + H+ + Phosphate + UDP-N-acetylmuramoyl-L-alanyl-D-gamma-glutamyl-meso-2,6-diaminopimelate | cytosol | - | - | -
GlcNAc-anhMurNAc tripeptide transport in via proton symport (periplasm) | N-Acetyl-D-glucosamine(anhydrous)N-Acetylmuramyl-tripeptide [periplasm] + H+ [periplasm] -> N-Acetyl-D-glucosamine(anhydrous)N-Acetylmuramyl-tripeptide [cytosol] + H+ [cytosol] | several | - | - | -
N-Acetyl-D-glucosamine(anhydrous)N-Acetylmuramyl-tripeptide beta -1,4-N-acetylglucosaminidase | N-Acetyl-D-glucosamine(anhydrous)N-Acetylmuramyl-tripeptide + H2O -> N-Acetyl-D-glucosamine + 1,6-anhydrous-N-Acetylmuramyl-tripeptide | cytosol | - | CHCC6086_ID_15_176 | -
N-acetylglucosamine kinase | N-Acetyl-D-glucosamine + ATP -> N-Acetyl-D-glucosamine 6-phosphate + ADP + H+ | cytosol | 2.7.1.59 | - | -
Anhydrous-N-Acetylmuramyl-tripeptide amidase | 1,6-anhydrous-N-Acetylmuramyl-tripeptide + H2O -> L-alanine-D-glutamate-meso-2,6-diaminoheptanedioate + 1,6-anhydrous-N-Acetylmuramate | cytosol | - | - | -
1,6-anhydrous-N-Acetylmuramate kinase | 1,6-anhydrous-N-Acetylmuramate + ATP + H2O -> N-acetylmuramate 6-phosphate + ADP + H+ | cytosol | - | - | -

Genes: CHCC6086_ID_15_75, CHCC6086_ID_15_74, CHCC6086_ID_29_16, CHCC6086_ID_32_14, CHCC6086_ID_15_176, CHCC6086_ID_1_51, CHCC6086_ID_3_95